Reactions with no subsystem in Escherichia coli str. K-12 substr. MG1655 (genome 511145.185) (part 3 of 4)
Subsystem of BiGGr 511145_185, a genome-scale metabolic model of Escherichia coli str. K-12 substr. MG1655 (genome 511145.185). It holds 580 reactions and 266 genes.

- Galactofuranosyl-glucosyl-O-acetyl-rhamanosyl-N-acetylglucosamyl-undecaprenyl diphosphate + UDP-alpha-D-glucose(2-) => hydron + O16 antigen undecaprenyl diphosphate + UDP(3-) in the cytosol. Glucosyltransferase II (LPS O16 antigen biosynthesis), no gene assigned.
- Poly-?-1,6-N-acetyl-D-glucosamine + UDP(3-) <=> UDP-N-acetyl-alpha-D-glucosamine(2-) in the cytosol. Poly-?-1,6-N-acetyl-D-glucosamine synthase, encoded by HJCJAKPC_02518 and HJCJAKPC_02517.
- acetyl-CoA(4-) + L-phenylalanine zwitterion => Ecoli_panGEMs__C03519 + coenzyme A(4-) in the cytosol. acetyl-CoA:L-phenylalanine N-acetyltransferase, encoded by HJCJAKPC_00106.
- H2O + Tetradecanoyl-phosphate (n-C14:0) => 2 hydron + phosphate + tetradecanoate in the cytosol. Acylphosphatase (C14:0), encoded by HJCJAKPC_02572.
- PE(0:0/14:0) + ATP(4-) + tetradecanoate => adenosine 5'-monophosphate(2-) + Phosphatidylethanolamine (ditetradecanoyl, n-C14:0) + diphosphate(3-) in the cytosol. 2-acyl-glycerophospho-ethanolamine acyltransferase (n-C14:0), encoded by HJCJAKPC_00698.
- 2-Acyl-sn-glycero-3-phosphoglycerol (n-C14:0) + ATP(4-) + tetradecanoate => adenosine 5'-monophosphate(2-) + Phosphatidylglycerol (ditetradecanoyl, n-C14:0) + diphosphate(3-) in the cytosol. 2-acyl-glycerophospho-glycerol acyltransferase (n-C14:0), encoded by HJCJAKPC_00698.
- 2-Acyl-sn-glycero-3-phosphoglycerol (n-C14:0) + Phosphatidylglycerol (ditetradecanoyl, n-C14:0) => Acyl phosphatidylglycerol (n-C14:0) + sn-glycero-3-phosphoglycerol(1-) in the cytosol. Lysophospholipase L2 (acyltransferase, 2-acyl-glycerophosphoglycerol, n-C14:0), encoded by HJCJAKPC_04131.
- PE(0:0/14:0) + Phosphatidylglycerol (ditetradecanoyl, n-C14:0) => Acyl phosphatidylglycerol (n-C14:0) + glycerophosphatidylethanolamine in the cytosol. Lysophospholipase L2 (acyltransferase, 2-acyl-glycerophosphoethanolamine, n-C14:0), encoded by HJCJAKPC_04131.
- L-cysteine zwitterion + SufSE sulfur acceptor complex => L-alanine + SufSE with bound sulfur in the cytosol. SUF Cysteine desulfuration, encoded by HJCJAKPC_01858 and HJCJAKPC_01859.
- FADH2(2-) + 2 Ferrichrome => FAD + 2 iron(2+) + 2 Ferrichrome minus Fe(III) + 2 hydron in the cytosol. Ferrichrome reductase, no gene assigned.
- 2 Aerobactin + FADH2(2-) => 2 aerobactinate(3-) + FAD + 2 iron(2+) + 2 hydron in the cytosol. Aerobactin reductase, no gene assigned.
- FADH2(2-) + 2 Generic ferrioxamine-Fe-III => FAD + 2 iron(2+) + 2 Ferroxamine minus Fe(3) + 2 hydron in the cytosol. Ferroxamine reductase, encoded by HJCJAKPC_03579.
- FADH2(2-) + 2 Fe(III)hydroxamate => FAD + 2 iron(2+) + 2 Fe(III)hydoxamate, unloaded + 2 hydron in the cytosol. Fe(III)hydroxamate reductase, no gene assigned.
- 2 Coprogen + FADH2(2-) => 2 Coprogen unloaded (no Fe(III)) + FAD + 2 iron(2+) + 2 hydron in the cytosol. Coprogen(Fe(III)) reductase, no gene assigned.
- FAD + palmitoyl-CoA(4-) <=> FADH2(2-) + (E)-hexadec-2-enoyl-CoA(4-) in the cytosol. Acyl-CoA dehydrogenase (hexadecanoyl-CoA), encoded by HJCJAKPC_03323.
- FAD + stearoyl-CoA(4-) <=> FADH2(2-) + trans-2-octadecenoyl-CoA(4-) in the cytosol. Acyl-CoA dehydrogenase (octadecanoyl-CoA), encoded by HJCJAKPC_03323.
- lauroyl-CoA(4-) + FAD <=> trans-dodec-2-enoyl-CoA(4-) + FADH2(2-) in the cytosol. Acyl-CoA dehydrogenase (dodecanoyl-CoA), encoded by HJCJAKPC_03323.
- FAD + octanoyl-CoA(4-) <=> FADH2(2-) + trans-oct-2-enoyl-CoA(4-) in the cytosol. Acyl-CoA dehydrogenase (octanoyl-CoA), encoded by HJCJAKPC_03323.
- FAD + hexanoyl-CoA(4-) <=> FADH2(2-) + trans-hex-2-enoyl-CoA(4-) in the cytosol. Acyl-CoA dehydrogenase (hexanoyl-CoA), encoded by HJCJAKPC_03323.
- decanoyl-CoA(4-) + FAD <=> trans-dec-2-enoyl-CoA(4-) + FADH2(2-) in the cytosol. Acyl-CoA dehydrogenase (decanoyl-CoA), encoded by HJCJAKPC_03323.
- FAD + myristoyl-CoA(4-) <=> FADH2(2-) + trans-tetradec-2-enoyl-CoA(4-) in the cytosol. Acyl-CoA dehydrogenase (tetradecanoyl-CoA), encoded by HJCJAKPC_03323.
- crotonoyl-CoA(4-) + FADH2(2-) => butyryl-CoA(4-) + FAD in the cytosol. Acyl-CoA dehydrogenase (butanoyl-CoA), encoded by HJCJAKPC_01843.
- butyryl-CoA(4-) + FAD => crotonoyl-CoA(4-) + FADH2(2-) in the cytosol. Acyl-CoA dehydrogenase (butanoyl-CoA), encoded by HJCJAKPC_03323.
- H2O + Octadecanoyl-phosphate (n-C18:0) => 2 hydron + octadecanoate + phosphate in the cytosol. Acylphosphatase (C18:0), encoded by HJCJAKPC_02572.
- 2-Acyl-sn-glycero-3-phosphoglycerol (n-C18:0) + ATP(4-) + octadecanoate => adenosine 5'-monophosphate(2-) + Phosphatidylglycerol (dioctadecanoyl, n-C18:0) + diphosphate(3-) in the cytosol. 2-acyl-glycerophospho-glycerol acyltransferase (n-C18:0), encoded by HJCJAKPC_00698.
- CDP-1,2-ditetradec-7-enoylglycerol + sn-glycerol 3-phosphate(2-) => cytidine 5'-monophosphate(2-) + hydron + Phosphatidylglycerophosphate (ditetradec-7-enoyl, n-C14:1) in the cytosol. Phosphatidylglycerol synthase (n-C14:1), encoded by HJCJAKPC_01628.
- H2O + Phosphatidylglycerophosphate (ditetradec-7-enoyl, n-C14:1) => Phosphatidylglycerol (ditetradec-7-enoyl, n-C14:1) + phosphate in the cytosol. Phosphatidylglycerol phosphate phosphatase (n-C14:1), encoded by HJCJAKPC_03122 or HJCJAKPC_02263.
- CDP-1,2-ditetradec-7-enoylglycerol + L-serine => cytidine 5'-monophosphate(2-) + hydron + Phosphatidylserine (ditetradec-7-enoyl, n-C14:1) in the cytosol. Phosphatidylserine syntase (n-C14:1), encoded by HJCJAKPC_00947.
- CDP-1,2-dioctadecanoylglycerol + L-serine => cytidine 5'-monophosphate(2-) + hydron + Phosphatidylserine (dioctadecanoyl, n-C18:0) in the cytosol. Phosphatidylserine syntase (n-C18:0), encoded by HJCJAKPC_00947.
- CDP-1,2-dioctadecanoylglycerol + H2O => cytidine 5'-monophosphate(2-) + 2 hydron + 1,2-dioctadecanoyl-sn-glycerol 3-phosphate in the cytosol. CDP-Diacylglycerol pyrophostatase (n-C18:0), encoded by HJCJAKPC_04037.
- H2O + 1,2-dioctadecanoyl-sn-glycerol 3-phosphate => 1,2-dioctadecanoyl-sn-glycerol + phosphate in the cytosol. Phosphatidate phosphatase (n-C18:0), encoded by HJCJAKPC_02263.
- 1,2-dioctadecanoyl-sn-glycerol + ATP(4-) => ADP(3-) + hydron + 1,2-dioctadecanoyl-sn-glycerol 3-phosphate in the cytosol. Diacylglycerol kinase (n-C18:0), encoded by HJCJAKPC_03910.
- CDP-1,2-ditetradecanoylglycerol + H2O => cytidine 5'-monophosphate(2-) + 2 hydron + 1,2-dimyrsitoylphosphatidate(2-) in the cytosol. CDP-Diacylglycerol pyrophostatase (n-C14:0), encoded by HJCJAKPC_04037.
- CDP-1,2-ditetradecanoylglycerol + sn-glycerol 3-phosphate(2-) => cytidine 5'-monophosphate(2-) + hydron + Phosphatidylglycerophosphate (ditetradecanoyl, n-C14:0) in the cytosol. Phosphatidylglycerol synthase (n-C14:0), encoded by HJCJAKPC_01628.
- H2O + Phosphatidylglycerophosphate (ditetradecanoyl, n-C14:0) => Phosphatidylglycerol (ditetradecanoyl, n-C14:0) + phosphate in the cytosol. Phosphatidylglycerol phosphate phosphatase (n-C14:0), encoded by HJCJAKPC_03122 or HJCJAKPC_02263.
- lipid X(2-) + UDP-2,3-bis(3-hydroxytetradecanoyl)glucosamine => hydron + 2,3,2',3'-tetrakis(3-hydroxytetradecanoyl)-alpha-D-glucosaminyl-1,6-beta-D-glucosamine 1-phosphate(2-) + UDP(3-) in the cytosol. Lipid A disaccaride synthase, encoded by HJCJAKPC_03365.
- (R)-3-Hydroxytetradecanoyl-[acyl-carrier protein] => H2O + Trans-Tetradec-2-enoyl-[acyl-carrier protein] in the cytosol. 3-hydroxyacyl-[acyl-carrier-protein] dehydratase (n-C14:0), encoded by HJCJAKPC_02586 or HJCJAKPC_03367.
- CDP-1,2-dioctadec-11-enoylglycerol + sn-glycerol 3-phosphate(2-) => cytidine 5'-monophosphate(2-) + hydron + Phosphatidylglycerophosphate (dioctadec-11-enoyl, n-C18:1) in the cytosol. Phosphatidylglycerol synthase (n-C18:1), encoded by HJCJAKPC_01628.
- H2O + Phosphatidylglycerophosphate (dioctadec-11-enoyl, n-C18:1) => Phosphatidylglycerol (dioctadec-11-enoyl, n-C18:1) + phosphate in the cytosol. Phosphatidylglycerol phosphate phosphatase (n-C18:1), encoded by HJCJAKPC_02263 or HJCJAKPC_03122.
- 2-Acyl-sn-glycero-3-phosphoglycerol (n-C18:1) + Phosphatidylglycerol (dioctadec-11-enoyl, n-C18:1) => Acyl phosphatidylglycerol (n-C18:1) + sn-glycero-3-phosphoglycerol(1-) in the cytosol. Lysophospholipase L2 (acyltransferase, 2-acyl-glycerophosphoglycerol, n-C18:1), encoded by HJCJAKPC_04131.
- 2-Acyl-sn-glycero-3-phosphoethanolamine (n-C18:1) + Phosphatidylglycerol (dioctadec-11-enoyl, n-C18:1) => Acyl phosphatidylglycerol (n-C18:1) + glycerophosphatidylethanolamine in the cytosol. Lysophospholipase L2 (acyltransferase, 2-acyl-glycerophosphoethanolamine, n-C18:1), encoded by HJCJAKPC_04131.
- 2 (S)-S-adenosyl-L-methionine + Phosphatidylglycerol (dioctadec-11-enoyl, n-C18:1) => 2 S-adenosyl-L-homocysteine zwitterion + Cyclopropane phosphatidylglycerol (dioctadec-11,12-cyclo-anoyl, n-C18:0 cyclo) + 2 hydron in the cytosol. Cyclopropane fatty acid synthase (Phosphatidylglycerol, n-C18:0), encoded by HJCJAKPC_01877.
- CDP-1,2-dioctadec-11-enoylglycerol + L-serine => cytidine 5'-monophosphate(2-) + hydron + Phosphatidylserine (dioctadec-11-enoyl, n-C18:1) in the cytosol. Phosphatidylserine syntase (n-C18:1), encoded by HJCJAKPC_00947.
- GDP(3-) + Glutaredoxin (reduced) => dGDP(3-) + Glutaredoxin (oxidized) + H2O in the cytosol. Ribonucleoside-diphosphate reductase (GDP) (glutaredoxin), encoded by (HJCJAKPC_02691 and HJCJAKPC_00863 and HJCJAKPC_00862) or (HJCJAKPC_00863 and HJCJAKPC_00862 and HJCJAKPC_02478) or (HJCJAKPC_00863 and HJCJAKPC_00862 and HJCJAKPC_01885) or (HJCJAKPC_00863 and HJCJAKPC_00862 and HJCJAKPC_04347).
- CDP-1,2-dihexadec-9-enoylglycerol + L-serine => cytidine 5'-monophosphate(2-) + hydron + Phosphatidylserine (dihexadec-9-enoyl, n-C16:1) in the cytosol. Phosphatidylserine syntase (n-C16:1), encoded by HJCJAKPC_00947.
- CDP-1,2-dihexadec-9-enoylglycerol + sn-glycerol 3-phosphate(2-) => cytidine 5'-monophosphate(2-) + hydron + Phosphatidylglycerophosphate (dihexadec-9-enoyl, n-C16:1) in the cytosol. Phosphatidylglycerol synthase (n-C16:1), encoded by HJCJAKPC_01628.
- H2O + Phosphatidylglycerophosphate (dihexadec-9-enoyl, n-C16:1) => Phosphatidylglycerol (dihexadec-9-enoyl, n-C16:1) + phosphate in the cytosol. Phosphatidylglycerol phosphate phosphatase (n-C16:1), encoded by HJCJAKPC_03122 or HJCJAKPC_02263.
- butane-1-sulfonate + FMNH2(2-) + dioxygen => butanal + FMN + H2O + hydron + sulfite in the cytosol. FMNH2-dependent monooxygenase (butanesulfonate), encoded by HJCJAKPC_02605.
- 2 Fe(III)hydroxamate + FMNH2(2-) => 2 iron(2+) + 2 Fe(III)hydoxamate, unloaded + FMN + 2 hydron in the cytosol. Fe(III)hydroxamate reductase, no gene assigned.
- FMNH2(2-) + dioxygen + sulfonatoacetate => FMN + glyoxylate + H2O + hydron + sulfite in the cytosol. FMNH2-dependent monooxygenase (sulfoacetate), encoded by HJCJAKPC_02605.
- 2 Ferrichrome + FMNH2(2-) => 2 iron(2+) + 2 Ferrichrome minus Fe(III) + FMN + 2 hydron in the cytosol. Ferrichrome reductase, no gene assigned.
- 2 Aerobactin + FMNH2(2-) => 2 aerobactinate(3-) + 2 iron(2+) + FMN + 2 hydron in the cytosol. Aerobactin reductase, no gene assigned.
- 2 Generic ferrioxamine-Fe-III + FMNH2(2-) => 2 iron(2+) + 2 Ferroxamine minus Fe(3) + FMN + 2 hydron in the cytosol. Ferroxamine reductase, encoded by HJCJAKPC_03579.
- 2 Fe-enterobactin + FMNH2(2-) => 2 enterobactin + 2 iron(2+) + FMN + 2 hydron in the cytosol. Fe-enterobactin reduction (Fe(III)-unloading), no gene assigned.
- FMNH2(2-) + methanesulfonate + dioxygen => formaldehyde + FMN + H2O + hydron + sulfite in the cytosol. FMNH2-dependent monooxygenase (methanesulfonate), encoded by HJCJAKPC_02605.
- 2 Coprogen + FMNH2(2-) => 2 Coprogen unloaded (no Fe(III)) + 2 iron(2+) + FMN + 2 hydron in the cytosol. Coprogen(Fe(III)) reductase, no gene assigned.
- Dihydroneopterin <=> 2-amino-6-(hydroxymethyl)-7,8-dihydropteridin-4-ol + (Z)-1,2-ethenediol in the cytosol. Dihydroneopterin aldolase reversible, encoded by HJCJAKPC_00483.
- CDP-1,2-didodecanoylglycerol + H2O => cytidine 5'-monophosphate(2-) + 2 hydron + 1,2-didodecanoyl-sn-glycerol 3-phosphate in the cytosol. CDP-Diacylglycerol pyrophostatase (n-C12:0), encoded by HJCJAKPC_04037.
- CDP-1,2-didodecanoylglycerol + L-serine => cytidine 5'-monophosphate(2-) + hydron + Phosphatidylserine (didodecanoyl, n-C12:0) in the cytosol. Phosphatidylserine syntase (n-C12:0), encoded by HJCJAKPC_00947.
- sn-glycerol 3-phosphate(2-) + Octadecanoyl-phosphate (n-C18:1) => 1-octadec-11-enoyl-sn-glycerol 3-phosphate + hydron + phosphate in the cytosol. Acyl-phosphate:glycerol-3-phosphate acyltransferase (C18:1), encoded by HJCJAKPC_00482.
- H2O + Octadecanoyl-phosphate (n-C18:1) => 2 hydron + oleate + phosphate in the cytosol. Acylphosphatase (C18:1), encoded by HJCJAKPC_02572.
- 2-Acyl-sn-glycero-3-phosphoglycerol (n-C18:1) + ATP(4-) + oleate => adenosine 5'-monophosphate(2-) + Phosphatidylglycerol (dioctadec-11-enoyl, n-C18:1) + diphosphate(3-) in the cytosol. 2-acyl-glycerophospho-glycerol acyltransferase (n-C18:1), encoded by HJCJAKPC_00698.
- 2-Acyl-sn-glycero-3-phosphoethanolamine (n-C18:1) + ATP(4-) + oleate => adenosine 5'-monophosphate(2-) + Phosphatidylethanolamine (dioctadec-11-enoyl, n-C18:1) + diphosphate(3-) in the cytosol. 2-acyl-glycerophospho-ethanolamine acyltransferase (n-C18:1), encoded by HJCJAKPC_00698.
- L-methionine (S)-S-oxide + Reduced thioredoxin => H2O + L-methionine + Oxidized thioredoxin in the cytosol. L-methionine-S-oxide reductase, encoded by (HJCJAKPC_00950 and HJCJAKPC_03727) or (HJCJAKPC_04175 and HJCJAKPC_03727) or (HJCJAKPC_04410 and HJCJAKPC_00950) or (HJCJAKPC_04410 and HJCJAKPC_04175).
- L-methionine (R)-S-oxide + Reduced thioredoxin => H2O + L-methionine + Oxidized thioredoxin in the cytosol. L-methionine-R-sulfoxide reductase, encoded by (HJCJAKPC_00950 and HJCJAKPC_01759) or (HJCJAKPC_04175 and HJCJAKPC_01759) or (HJCJAKPC_01703 and HJCJAKPC_04175) or (HJCJAKPC_01703 and HJCJAKPC_00950).
- GDP(3-) + Reduced thioredoxin => dGDP(3-) + H2O + Oxidized thioredoxin in the cytosol. Ribonucleoside-diphosphate reductase (GDP), encoded by (HJCJAKPC_04175 and HJCJAKPC_01306 and HJCJAKPC_01305) or (HJCJAKPC_00950 and HJCJAKPC_01306 and HJCJAKPC_01305).
- hydrogen peroxide + Reduced thioredoxin => 2 H2O + Oxidized thioredoxin in the cytosol. Hydrogen peroxide reductase (thioredoxin), encoded by (HJCJAKPC_04175 and HJCJAKPC_01054) or HJCJAKPC_01827 or (HJCJAKPC_00950 and HJCJAKPC_01054).
- Fused thiol:disulfide interchange protein (oxidized) + Reduced thioredoxin => Fused thiol:disulfide interchange protein (reduced) + Oxidized thioredoxin in the cytosol. DsbD reductase, encoded by (HJCJAKPC_00950 and HJCJAKPC_03812) or (HJCJAKPC_04175 and HJCJAKPC_03812).
- 2-trans,6-trans-farnesyl diphosphate(3-) + H2O + ferroheme b(2-) => ferroheme o(2-) + diphosphate(3-) in the cytosol. Heme O synthase, encoded by HJCJAKPC_03112.
- chorismate(2-) => isochorismate(2-) in the cytosol. isochorismate synthase, encoded by HJCJAKPC_02946.
- 7,8-dihydroneopterin 3'-phosphate(2-) + H2O => Dihydroneopterin + phosphate in the cytosol. Dihydroneopterin monophosphate dephosphorylase, no gene assigned.
- Dihydroneopterin <=> 7,8-dihydromonapterin in the cytosol. Dihydroneopterin epimerase, encoded by HJCJAKPC_00483.
- hydrogen cyanide + Thiosulfate => hydron + sulfite + thiocyanate in the cytosol. Cyanide sulfurtransferase, encoded by HJCJAKPC_00121 or HJCJAKPC_00870 or HJCJAKPC_01011.
- GDP-alpha-D-mannose(2-) => Ecoli_panGEMs__gdpofuc_DUP1 + H2O in the cytosol. GDP-D-mannose dehydratase, encoded by HJCJAKPC_01489.
- Ecoli_panGEMs__gdpofuc_DUP1 => GDP-4-dehydro-6-deoxy-alpha-D-mannose(2-) in the cytosol. GDP-4-dehydro-6-deoxy-D-mannose epimerase, encoded by HJCJAKPC_01490.
- L-glutamine + H2O => L-glutamate(1-) + ammonium in the cytosol. glutaminase, encoded by HJCJAKPC_03056 or HJCJAKPC_02017.
- dTDP-4-dehydro-6-deoxy-alpha-D-glucose(2-) + L-glutamate(1-) => 2-oxoglutarate(2-) + DTDP-4-amino-4,6-dideoxy-D-galactose in the cytosol. DTDP-4-amino-4,6-dideoxy-D-glucose transaminase, encoded by HJCJAKPC_04165.
- L-ascorbate-6-phosphate + H2O => 3-dehydro-L-gulonate 6-phosphate + hydron in the cytosol. L-ascorbate 6-phosphate lactonase, encoded by HJCJAKPC_03754.
- H2O + hydrogenphosphite => dihydrogen + phosphate in the periplasm. Phosphonate hydrogenase (periplasm), encoded by HJCJAKPC_03156.
- hydrogen cyanide + Thiosulfate => hydron + sulfite + thiocyanate in the periplasm. Cyanide sulfurtransferase (periplasmic), encoded by HJCJAKPC_02233.
- 2 hydron + 2 superoxide => hydrogen peroxide + dioxygen in the periplasm. superoxide dismutase (EC 1.15.1.1), encoded by HJCJAKPC_01893.
- Core oligosaccharide lipid A + hydron + hexadecanoate => H2O + Hepta-acylated core oligosaccharide lipid A (E. coli) in the extracellular space. Core oligosaccharide lipid A:hexadecanoate transferase (n-C16:0) (extracellular membrane), encoded by HJCJAKPC_02916.
- hydron + hexadecanoate + (Kdo)2-lipid A(6-) (E. coli) => H2O + Hepta-acylated KDO(2)-lipid (A) in the extracellular space. Lipid A:hexadecanoate transferase (n-C16:0) (extracellular membrane), encoded by HJCJAKPC_02916.
- 2 alpha-D-FucNAc4-(1->4)-beta-D-ManNAcA-(1->4)-D-GlcNAc-undecaprenyl diphosphate(3-) => (enterobacterial common antigen)x2 undecaprenyl-diphosphate + hydron + ditrans,polycis-undecaprenyl diphosphate(3-) in the periplasm. Enterobacterial common antigen polymerase (periplasm), encoded by HJCJAKPC_04171 and HJCJAKPC_04162.
- (enterobacterial common antigen)x2 undecaprenyl-diphosphate + alpha-D-FucNAc4-(1->4)-beta-D-ManNAcA-(1->4)-D-GlcNAc-undecaprenyl diphosphate(3-) => (enterobacterial common antigen)x3 undecaprenyl-diphosphate + hydron + ditrans,polycis-undecaprenyl diphosphate(3-) in the periplasm. Enterobacterial common antigen polymerase (periplasm), encoded by HJCJAKPC_04171 and HJCJAKPC_04162.
- (enterobacterial common antigen)x3 undecaprenyl-diphosphate + alpha-D-FucNAc4-(1->4)-beta-D-ManNAcA-(1->4)-D-GlcNAc-undecaprenyl diphosphate(3-) => (enterobacterial common antigen)x4 undecaprenyl-diphosphate + hydron + ditrans,polycis-undecaprenyl diphosphate(3-) in the periplasm. Enterobacterial common antigen polymerase (periplasm), encoded by HJCJAKPC_04171 and HJCJAKPC_04162.
- Core oligosaccharide lipid A + (enterobacterial common antigen)x4 undecaprenyl-diphosphate => (enterobacterial common antigen)x4 core oligosaccharide lipid A + hydron + ditrans,polycis-undecaprenyl diphosphate(3-) in the periplasm. Enterobacterial common antigen (x4) O-antigen ligase (periplasm), encoded by HJCJAKPC_04335.
- Core oligosaccharide lipid A + ditrans,polycis-undecaprenyl diphosphate(3-) => Core oligosaccharide lipid A diphosphate + ditrans,polycis-undecaprenyl phosphate(2-) in the periplasm. Lipid A core kinase (periplasm), encoded by HJCJAKPC_01366.
- 2 Fe(III)hydroxamate + 1,5-dihydroriboflavin => 2 iron(2+) + 2 Fe(III)hydoxamate, unloaded + 2 hydron + riboflavin in the cytosol. Fe(III)hydroxamate reductase, no gene assigned.
- 2 Fe-enterobactin + 1,5-dihydroriboflavin => 2 enterobactin + 2 iron(2+) + 2 hydron + riboflavin in the cytosol. Fe-enterobactin reduction (Fe(III)-unloading), no gene assigned.
- Core oligosaccharide lipid A + Undecaprenyl phosphate-4-amino-4-deoxy-L-arabinose => 4-Amino-4-deoxy-L-arabinose modified core oligosaccharide lipid A + ditrans,polycis-undecaprenyl phosphate(2-) in the periplasm. 4-amino-4-deoxy-L-arabinotransferase (LPS lipid A modification, periplasmic face of membrane)), encoded by HJCJAKPC_01282.
- N-Acetyl-D-glucosamine(anhydrous)N-Acetylmuramyl-tetrapeptide + H2O => L-alanine-D-glutamate-meso-2,6-diaminoheptanedioate-D-alanine + N-Acetyl-D-glucosamine(anhydrous)N-Acetylmuramic acid in the cytosol. N-Acetyl-D-glucosamine(anhydrous)N-Acetylmuramyl-tetrapeptide amidase, encoded by HJCJAKPC_03437.
- L-alanine-D-glutamate-meso-2,6-diaminoheptanedioate-D-alanine + H2O => L-alanine-D-glutamate-meso-2,6-diaminoheptanedioate + D-alanine in the cytosol. Tetrapeptide L,D-carboxypeptidase, encoded by HJCJAKPC_02353.
- L-alanine-D-glutamate-meso-2,6-diaminoheptanedioate + H2O => meso-2,6-diaminopimelic acid dizwitterion + L-alanyl-D-glutamate(1-) in the cytosol. L-alanyl-gamma-D-glutamyl-meso-diaminopimelate hydrolase, encoded by HJCJAKPC_02215.
- L-alanine-D-glutamate-meso-2,6-diaminoheptanedioate + ATP(4-) + UDP-N-acetyl-alpha-D-muramate(3-) => ADP(3-) + hydron + phosphate + UDP-N-acetyl-alpha-D-muramoyl-L-alanyl-D-gamma-glutamyl-meso-2,6-diaminoheptanedioate(4-) in the cytosol. UDP-N-acetylmuramate:L-alanyl-gamma-D-glutamyl-meso-diaminopimelate ligase, encoded by HJCJAKPC_03715.
- D-alanine + FAD + H2O => FADH2(2-) + ammonium + pyruvate in the cytosol. D-Amino acid dehydrogenase, encoded by HJCJAKPC_02356.
- L-alanine-D-glutamate-meso-2,6-diaminoheptanedioate-D-alanine + ATP(4-) + UDP-N-acetyl-alpha-D-muramate(3-) => ADP(3-) + hydron + phosphate + UDP-N-acetylmuramoyl-L-alanyl-D-gamma-glutamyl-meso-2,6-diaminopimelate-D-alanine in the cytosol. UDP-N-acetylmuramate:L-alanyl-gamma-D-glutamyl-meso-diaminopimelate-D-alanine ligase, encoded by HJCJAKPC_03715.
- H2O + UDP-N-acetylmuramoyl-L-alanyl-D-gamma-glutamyl-meso-2,6-diaminopimelate-D-alanine => D-alanine + UDP-N-acetyl-alpha-D-muramoyl-L-alanyl-D-gamma-glutamyl-meso-2,6-diaminoheptanedioate(4-) in the cytosol. UDP-N-acetylmuramoyl-L-alanyl-D-gamma-glutamyl-meso-2,6-diaminopimelate-D-alanine L,D-carboxypeptidase, encoded by HJCJAKPC_02353.
- N-Acetyl-D-glucosamine(anhydrous)N-Acetylmuramic acid + H2O => N-acetyl-D-glucosamine + 1,6-anhydro-N-acetyl-beta-muramate in the cytosol. N-Acetyl-D-glucosamine(anhydrous)N-Acetylmuramyl beta -1,4-N-acetylglucosaminidase, encoded by HJCJAKPC_02436.
- 2,3-diaminopropionate + H2O => 2 ammonium + pyruvate in the cytosol. 2,3-diaminopropionate amonnia lyase, encoded by HJCJAKPC_00663.
- 2 Aerobactin + 1,5-dihydroriboflavin => 2 aerobactinate(3-) + 2 iron(2+) + 2 hydron + riboflavin in the cytosol. Aerobactin reductase, no gene assigned.
- 2 Generic ferrioxamine-Fe-III + 1,5-dihydroriboflavin => 2 iron(2+) + 2 Ferroxamine minus Fe(3) + 2 hydron + riboflavin in the cytosol. Ferroxamine reductase, encoded by HJCJAKPC_03579.
- 2 Ferrichrome + 1,5-dihydroriboflavin => 2 iron(2+) + 2 Ferrichrome minus Fe(III) + 2 hydron + riboflavin in the cytosol. Ferrichrome reductase, no gene assigned.
- 2 Coprogen + 1,5-dihydroriboflavin => 2 Coprogen unloaded (no Fe(III)) + 2 iron(2+) + 2 hydron + riboflavin in the cytosol. Coprogen(Fe(III)) reductase, no gene assigned.
- 1,4-alpha-D-glucan => Maltohexaose in the cytosol. Alpha-amylase, encoded by HJCJAKPC_01613.
- 1,4-alpha-D-glucan => Maltohexaose in the periplasm. Alpha-amylase (periplasm), encoded by HJCJAKPC_04388.
- 2 O16 antigen undecaprenyl diphosphate => hydron + (O16 antigen)x2 undecaprenyl diphosphate + ditrans,polycis-undecaprenyl diphosphate(3-) in the periplasm. O16 antigen polymerase (periplasm), encoded by HJCJAKPC_01517 and HJCJAKPC_01508.
- (O16 antigen)x2 undecaprenyl diphosphate + O16 antigen undecaprenyl diphosphate => hydron + (O16 antigen)x3 undecaprenyl diphosphate + ditrans,polycis-undecaprenyl diphosphate(3-) in the periplasm. O16 antigen polymerase (periplasm), encoded by HJCJAKPC_01517 and HJCJAKPC_01508.
- (O16 antigen)x3 undecaprenyl diphosphate + O16 antigen undecaprenyl diphosphate => hydron + (O16 antigen)x4 undecaprenyl diphosphate + ditrans,polycis-undecaprenyl diphosphate(3-) in the periplasm. O16 antigen polymerase (periplasm), encoded by HJCJAKPC_01517 and HJCJAKPC_01508.
- Core oligosaccharide lipid A + (O16 antigen)x4 undecaprenyl diphosphate => hydron + (O16 antigen)x4 core oligosaccharide lipid A + ditrans,polycis-undecaprenyl diphosphate(3-) in the periplasm. O16 anitgen (x4) ligase (periplasm), encoded by HJCJAKPC_04335.
- N-Acetyl-D-glucosamine(anhydrous)N-Acetylmuramyl-tetrapeptide + H2O => D-alanine + N-Acetyl-D-glucosamine(anhydrous)N-Acetylmuramyl-tripeptide in the cytosol. N-Acetyl-D-glucosamine(anhydrous)N-Acetylmuramyl-tetrapeptide L,D-carboxypeptidase, encoded by HJCJAKPC_02353.
- N-Acetyl-D-glucosamine(anhydrous)N-Acetylmuramyl-tripeptide + H2O => L-alanine-D-glutamate-meso-2,6-diaminoheptanedioate + N-Acetyl-D-glucosamine(anhydrous)N-Acetylmuramic acid in the cytosol. N-Acetyl-D-glucosamine(anhydrous)N-Acetylmuramyl-tripeptide amidase, encoded by HJCJAKPC_03437.
- N-Acetyl-D-glucosamine(anhydrous)N-Acetylmuramyl-tripeptide + H2O => N-acetyl-D-glucosamine + 1,6-anhydrous-N-Acetylmuramyl-tripeptide in the cytosol. N-Acetyl-D-glucosamine(anhydrous)N-Acetylmuramyl-tripeptide beta -1,4-N-acetylglucosaminidase, encoded by HJCJAKPC_02436.
- 1,6-anhydrous-N-Acetylmuramyl-tripeptide + H2O => L-alanine-D-glutamate-meso-2,6-diaminoheptanedioate + 1,6-anhydro-N-acetyl-beta-muramate in the cytosol. Anhydrous-N-Acetylmuramyl-tripeptide amidase, encoded by HJCJAKPC_03437.
- ATP(4-) + H2O + selanide => adenosine 5'-monophosphate(2-) + phosphate + Selenophosphate in the cytosol. Selenophosphate synthase, encoded by HJCJAKPC_01773.
- Ecoli_panGEMs__C16638 + H2O + Selenophosphate => 2 phosphate + Ecoli_panGEMs__sectrna in the cytosol. selenophosphate:O-phospho-L-seryl-tRNASec selenium transferase, encoded by HJCJAKPC_04367.
- ditrans,polycis-undecaprenyl phosphate(2-) + UDP-4-deoxy-4-formamido-beta-L-arabinopyranose(2-) => Undecaprenyl phosphate-4-amino-4-formyl-L-arabinose + UDP(3-) in the cytosol. Undecaprenyl phosphate-L-Ara4FN transferase, encoded by HJCJAKPC_01285.
- H2O + Undecaprenyl phosphate-4-amino-4-formyl-L-arabinose => formate + Undecaprenyl phosphate-4-amino-4-deoxy-L-arabinose in the cytosol. Undecaprenyl phosphate-L-Ara4FN formylase, encoded by HJCJAKPC_01283.
- ADP-L-glycero-beta-D-manno-heptose(2-) + heptosyl-(KDO)2-lipid A(6-) => ADP(3-) + hydron + Heptosyl-heptosyl-kdo2-lipidA in the cytosol. Heptosyltransferase II (LPS core synthesis), encoded by HJCJAKPC_04337.
- ATP(4-) + Heptosyl-heptosyl-kdo2-lipidA => ADP(3-) + hydron + Phospho-heptosyl-heptosyl-kdo2-lipidA in the cytosol. LPS heptose kinase I (LPS core synthesis), encoded by HJCJAKPC_04327.
- ADP-L-glycero-beta-D-manno-heptose(2-) + Phospho-heptosyl-heptosyl-kdo2-lipidA => ADP(3-) + hydron + Heptosyl-phospho-heptosyl-heptosyl-kdo2-lipidA in the cytosol. Heptosyltransferase III (LPS core synthesis), encoded by HJCJAKPC_04325.
- ATP(4-) + Heptosyl-phospho-heptosyl-heptosyl-kdo2-lipidA => ADP(3-) + hydron + Phospho-heptosyl-phospho-heptosyl-heptosyl-kdo2-lipidA in the cytosol. LPS heptose kinase II (LPS core synthesis), encoded by HJCJAKPC_04332.
- CMP-3-deoxy-beta-D-manno-octulosonate(2-) + Phospho-heptosyl-phospho-heptosyl-heptosyl-kdo2-lipidA => cytidine 5'-monophosphate(2-) + hydron + Kdo-phospho-heptosyl-phospho-heptosyl-heptosyl-kdo2-lipidA in the cytosol. 3-deoxy-D-manno-octulosonic acid transferase III (LPS core biosynthesis), encoded by HJCJAKPC_04333.
- dTDP-6-deoxy-beta-L-mannose(2-) + Kdo-phospho-heptosyl-phospho-heptosyl-heptosyl-kdo2-lipidA => dTDP(3-) + hydron + Inner core oligosaccharide lipid A (E coli) in the cytosol. Rhamnosyltransferase I (LPS core biosynthesis), encoded by HJCJAKPC_04328.
- Inner core oligosaccharide lipid A (E coli) + UDP-alpha-D-glucose(2-) => Glucosyl-inner core oligosaccharide lipid A + hydron + UDP(3-) in the cytosol. Glucosyltransferase I (LPS core synthesis), encoded by HJCJAKPC_04326.
- Glucosyl-inner core oligosaccharide lipid A + UDP-alpha-D-glucose(2-) => Galactosyl-glucosyl-inner core oligosaccharide lipid A + hydron + UDP(3-) in the cytosol. Galactosyltransferase I (LPS core synthesis), encoded by HJCJAKPC_04329.
- Galactosyl-glucosyl-inner core oligosaccharide lipid A + UDP-alpha-D-glucose(2-) => Glucosyl-galactosyl-glucosyl-inner core oligosaccharide lipid A + hydron + UDP(3-) in the cytosol. Glucosyltransferase II (LPS core synthesis), encoded by HJCJAKPC_04330.
- Glucosyl-galactosyl-glucosyl-inner core oligosaccharide lipid A + UDP-alpha-D-glucose(2-) => Glucosyl-glucosyl-galactosyl-glucosyl-inner core oligosaccharide lipid A + hydron + UDP(3-) in the cytosol. Glucosyltransferase III (LPS core synthesis), encoded by HJCJAKPC_04331.
- ADP-L-glycero-beta-D-manno-heptose(2-) + Glucosyl-glucosyl-galactosyl-glucosyl-inner core oligosaccharide lipid A => ADP(3-) + Core oligosaccharide lipid A + hydron in the cytosol. Heptosyltransferase IV (LPS core synthesis), encoded by HJCJAKPC_04334.
- ATP(4-) + H2O => ADP(3-) + hydron + phosphate in the cytosol. ATP maintenance requirement, encoded by HJCJAKPC_02888 or HJCJAKPC_03785.
- ATP(4-) + 2-formamido-N(1)-(5-O-phosphonato-beta-D-ribosyl)acetamidine => ADP(3-) + 5-amino-1-(5-phospho-D-ribosyl)imidazole + 2 hydron + phosphate in the cytosol. Phosphoribosylaminoimidazole synthase, encoded by HJCJAKPC_01034.
- 5-amino-1-(5-phospho-D-ribosyl)imidazole + ATP(4-) + hydrogencarbonate => 5-carboxylatoamino-1-(5-O-phosphonato-D-ribosyl)imidazole(3-) + ADP(3-) + hydron + phosphate in the cytosol. Phosphoribosylaminoimidazole carboxylase, encoded by HJCJAKPC_03021.
- H2O + Phosphatidylethanolamine (ditetradecanoyl, n-C14:0) => PE(0:0/14:0) + hydron + tetradecanoate in the periplasm. Phospholipase A1 (phosphatidylethanolamine, n-C14:0) (periplasm), encoded by HJCJAKPC_04135.
- H2O + Phosphatidylethanolamine (dihexadec-9enoyl, n-C16:1) => 2-Acyl-sn-glycero-3-phosphoethanolamine (n-C16:1) + hydron + palmitoleate in the periplasm. Phospholipase A1 (phosphatidylethanolamine, n-C16:1) (periplasm), encoded by HJCJAKPC_04135.
- 2-Acyl-sn-glycero-3-phosphoglycerol (n-C16:1) + H2O => sn-glycero-3-phosphoglycerol(1-) + hydron + palmitoleate in the cytosol. Lysophospholipase L2 (2-acylglycerophosphoglycerol, n-C16:1), encoded by HJCJAKPC_04131.
- 2-Acyl-sn-glycero-3-phosphoglycerol (n-C18:1) + H2O => sn-glycero-3-phosphoglycerol(1-) + hydron + oleate in the cytosol. Lysophospholipase L2 (2-acylglycerophosphoglycerol, n-C18:1), encoded by HJCJAKPC_04131.
- 2-Acyl-sn-glycero-3-phosphoethanolamine (n-C14:1) + H2O => glycerophosphatidylethanolamine + hydron + myristoleate in the cytosol. Lysophospholipase L2 (2-acylglycerophosphoethanolamine, n-C14:1), encoded by HJCJAKPC_04131.
- 2-Acyl-sn-glycero-3-phosphoethanolamine (n-C16:1) + H2O => glycerophosphatidylethanolamine + hydron + palmitoleate in the cytosol. Lysophospholipase L2 (2-acylglycerophosphoethanolamine, n-C16:1), encoded by HJCJAKPC_04131.
- 2-Acyl-sn-glycero-3-phosphoethanolamine (n-C18:1) + H2O => glycerophosphatidylethanolamine + hydron + oleate in the cytosol. Lysophospholipase L2 (2-acylglycerophosphoethanolamine, n-C18:1), encoded by HJCJAKPC_04131.
- 2-Acyl-sn-glycero-3-phosphoglycerol (n-C18:0) + H2O => sn-glycero-3-phosphoglycerol(1-) + hydron + octadecanoate in the cytosol. Lysophospholipase L2 (2-acylglycerophosphoglycerol, n-C18:0), encoded by HJCJAKPC_04131.
- 2-Acyl-sn-glycero-3-phosphoglycerol (n-C14:1) + H2O => sn-glycero-3-phosphoglycerol(1-) + hydron + myristoleate in the cytosol. Lysophospholipase L2 (2-acylglycerophosphoglycerol, n-C14:1), encoded by HJCJAKPC_04131.
- H2O + Phosphatidylethanolamine (didodecanoyl, n-C12:0) => 2-Acyl-sn-glycero-3-phosphoethanolamine (n-C12:0) + dodecanoate + hydron in the periplasm. Phospholipase A1 (phosphatidylethanolamine, n-C12:0) (periplasm), encoded by HJCJAKPC_04135.
- Applipoprotein + 1,2-dihexadecanoyl-sn-glycero-3-phosphoethanolamine zwitterion => 2-hexadecanoyl-sn-glycero-3-phosphoethanolamine zwitterion + Lipoprotein in the periplasm. Apolipoprotein N-acyltransferase (phosphatidylethanolamine, periplasm), encoded by HJCJAKPC_01861 and HJCJAKPC_02881.
- H2O + Phosphatidylethanolamine (dioctadec-11-enoyl, n-C18:1) => 2-Acyl-sn-glycero-3-phosphoethanolamine (n-C18:1) + hydron + oleate in the periplasm. Phospholipase A1 (phosphatidylethanolamine, n-C18:1) (periplasm), encoded by HJCJAKPC_04135.
- H2O + Phosphatidylglycerophosphate (ditetradecanoyl, n-C14:0) => Phosphatidylglycerol (ditetradecanoyl, n-C14:0) + phosphate in the periplasm. Phosphatidylglycerol phosphate phosphatase (periplasm, n-C14:0), encoded by HJCJAKPC_03122 or HJCJAKPC_02263.
- H2O + Phosphatidylglycerol (ditetradecanoyl, n-C14:0) => 2-Acyl-sn-glycero-3-phosphoglycerol (n-C14:0) + hydron + tetradecanoate in the periplasm. Phospholipase A1 (phosphatidylglycerol, n-C14:0) (periplasm), encoded by HJCJAKPC_04135.
- H2O + Phosphatidylglycerol (ditetradecanoyl, n-C14:0) => 1-tetradecanoyl-sn-glycero-3-phospho-(1'-sn-glycerol)(1-) + hydron + tetradecanoate in the periplasm. Phospholipase A2 (phosphatidylglycerol, n-C14:0) (periplasm), encoded by HJCJAKPC_04135.
- 2 Phosphatidylglycerol (ditetradecanoyl, n-C14:0) <=> Cardiolipin (tetratetradecanoyl, n-C14:0) + glycerol in the periplasm. Cardiolipin synthase (periplasmic, n-C14:0), encoded by HJCJAKPC_02294 or HJCJAKPC_02751.
- Cardiolipin (tetratetradecanoyl, n-C14:0) + H2O => hydron + 1,2-dimyrsitoylphosphatidate(2-) + Phosphatidylglycerol (ditetradecanoyl, n-C14:0) in the periplasm. Cardiolipin hydrolase (periplasm, n-C14:0), no gene assigned.
- H2O + 1,2-dimyrsitoylphosphatidate(2-) => 1-tetradecanoyl-sn-glycerol 3-phosphate + hydron + tetradecanoate in the periplasm. Phospholipase A2 (phosphatidate, n-C14:0) (periplasm), encoded by HJCJAKPC_04135.
- 1-tetradecanoyl-sn-glycerol 3-phosphate + H2O => sn-glycerol 3-phosphate(2-) + hydron + tetradecanoate in the periplasm. Lysophospholipase L1 (2-acylglycerophosphotidate, n-C14:0) (periplasm), encoded by HJCJAKPC_03047.
- H2O + 1,2-dimyrsitoylphosphatidate(2-) => 2-tetradecanoyl-sn-glycerol 3-phosphate + tetradecanoate in the periplasm. Phospholipase A1 (phosphatidate, n-C14:0) (periplasm), encoded by HJCJAKPC_04135.
- 2 Phosphatidylglycerol (dioctadecanoyl, n-C18:0) <=> Cardiolipin (tetraoctadecanoyl, n-C18:0) + glycerol in the periplasm. Cardiolipin synthase (periplasmic, n-C18:0), encoded by HJCJAKPC_02294 or HJCJAKPC_02751.
- Cardiolipin (tetraoctadecanoyl, n-C18:0) + H2O => hydron + 1,2-dioctadecanoyl-sn-glycerol 3-phosphate + Phosphatidylglycerol (dioctadecanoyl, n-C18:0) in the periplasm. Cardiolipin hydrolase (periplasm, n-C18:0), no gene assigned.
- H2O + 1,2-dioctadecanoyl-sn-glycerol 3-phosphate => 1,2-dioctadecanoyl-sn-glycerol + phosphate in the periplasm. Phosphatidate phosphatase (periplasmic, n-C18:0), encoded by HJCJAKPC_02263.
- H2O + 1,2-dioctadecanoyl-sn-glycerol 3-phosphate => 1-stearoyl-sn-glycero-3-phosphate(2-) + hydron + octadecanoate in the periplasm. Phospholipase A2 (phosphatidate, n-C18:0) (periplasm), encoded by HJCJAKPC_04135.
- H2O + 1,2-dioctadecanoyl-sn-glycerol 3-phosphate => 2-octadecanoyl-sn-glycerol 3-phosphate + octadecanoate in the periplasm. Phospholipase A1 (phosphatidate, n-C18:0) (periplasm), encoded by HJCJAKPC_04135.
- H2O + Phosphatidylglycerol (dioctadecanoyl, n-C18:0) => 2-Acyl-sn-glycero-3-phosphoglycerol (n-C18:0) + hydron + octadecanoate in the periplasm. Phospholipase A1 (phosphatidylglycerol, n-C18:0) (periplasm), encoded by HJCJAKPC_04135.
- H2O + Phosphatidylglycerol (dioctadecanoyl, n-C18:0) => 1-octadecanoyl-sn-glycero-3-phospho-(1'-sn-glycerol)(1-) + hydron + octadecanoate in the periplasm. Phospholipase A2 (phosphatidylglycerol, n-C18:0) (periplasm), encoded by HJCJAKPC_04135.
- 2 Phosphatidylglycerol (dioctadec-11-enoyl, n-C18:1) <=> Cardiolipin (tetraoctadec-11-enoyl, n-C18:1) + glycerol in the periplasm. Cardiolipin synthase (periplasmic, n-C18:1), encoded by HJCJAKPC_02294 or HJCJAKPC_02751.